Lysine metabolism in Streptococcus pneumoniae GA43257
Subsystem of AGORA2 Streptococcus pneumoniae GA43257, a genome-scale metabolic model of Streptococcus pneumoniae GA43257, version 2.01. It holds 8 reactions and 7 genes.

reaction | equation | compartment | EC | gene rule | PMID
4HTHDS: 4-hydroxy-tetrahydrodipicolinate synthase | L-Aspartate 4-semialdehyde + Pyruvate <-> 4-hydroxy-tetrahydrodipicolinate + H2O + H+ | cytosol | - | 760816.3.849.peg | -
4HTHDR: 4-hydroxy-tetrahydrodipicolinate reductase | 4-hydroxy-tetrahydrodipicolinate + H+ + NADH <-> H2O + NAD+ + 2,3,4,5-Tetrahydrodipicolinate | cytosol | - | 760816.3.1475.peg | -
26DAPLLATi: L,L-diaminopimelate aminotransferase (irreversible) | L-glutamate + H2O + H+ + 2,3,4,5-Tetrahydrodipicolinate -> LL-2,6-Diaminoheptanedioate + 2-Oxoglutarate | cytosol | - | 760816.3.2032.peg | -
ACEDIPIT: Acetyl-L,L-diaminopimelate aminotransferase | 2-Oxoglutarate + N6-Acetyl-LL-2,6-diaminoheptanedioate <-> N Acetyl L 2 amino 6 oxopimelate + L-glutamate | cytosol | 2.6.1.- | 760816.3.2031.peg | -
L2A6OD2s: 2,3,4,5-Tetrahydrodipicolinate conversion to L-2-Amino-6-oxopimelate (spontaneous) | H2O + H+ + 2,3,4,5-Tetrahydrodipicolinate -> L-2-Amino-6-oxopimelate | cytosol | - | - | -
DAPDAi: N-acetyl-L,L-diaminopimelate deacetylase irreversible | H2O + N6-Acetyl-LL-2,6-diaminoheptanedioate -> LL-2,6-Diaminoheptanedioate + Acetate | cytosol | - | CN15_RS13320 | -
DAPDC: diaminopimelate decarboxylase | meso-2,6-Diaminoheptanedioate + H+ -> CO2 + L-lysine | cytosol | 4.1.1.20 | CN15_RS12635 | -
LYSDC: lysine decarboxylase | H+ + L-lysine -> 1,5-Diaminopentane + CO2 | cytosol | 4.1.1.18 | CN15_RS07890 | -